One subsystem of L_lactis_NZ9000 (DriesClose/Validation-PaRMMoSaHN), a genome-scale metabolic model of an organism or community that the file does not name: 20 reactions and 2 genes.

- CoA + 3-Oxoadipyl-CoA -> Acetyl-CoA + Succinyl-CoA in the cytosol. Succinyl-CoA:acetyl-CoA C-acyltransferase (EC 2.3.1.9, 2.3.1.16), encoded by KDHFCO_04870.
- Acetyl-CoA + Propionyl-CoA <-> CoA + 2-Methylacetoacetyl-CoA in the cytosol. acetyl-CoA:propanoyl-CoA 2-C-acetyltransferase (EC 2.3.1.9, 2.3.1.16), encoded by KDHFCO_04870.
- Acetyl-CoA + Butyryl-CoA <-> CoA + 3-Oxohexanoyl-CoA in the cytosol. butanoyl-CoA:acetyl-CoA C-butanoyltransferase (EC 2.3.1.9, 2.3.1.16), encoded by KDHFCO_04870.
- Acetyl-CoA + Octanoyl-CoA <-> CoA + 3-Oxodecanoyl-CoA in the cytosol. Octanoyl-CoA:acetyl-CoA C-acyltransferase (EC 2.3.1.9, 2.3.1.16), encoded by KDHFCO_04870.
- Acetyl-CoA + Myristoyl-CoA <-> CoA + 3-Oxopalmitoyl-CoA in the cytosol. myristoyl-CoA:acetylCoA C-myristoyltransferase (EC 2.3.1.9, 2.3.1.16), encoded by KDHFCO_04870.
- Acetyl-CoA + Decanoyl-CoA <-> CoA + 3-Oxododecanoyl-CoA in the cytosol. Decanoyl-CoA:acetyl-CoA C-acyltransferase (EC 2.3.1.9, 2.3.1.16), encoded by KDHFCO_04870.
- Acetyl-CoA + Hexanoyl-CoA <-> CoA + 3-Oxooctanoyl-CoA in the cytosol. Hexanoyl-CoA:acetyl-CoA C-acyltransferase (EC 2.3.1.9, 2.3.1.16), encoded by KDHFCO_04870.
- CoA + Benzoyl acetyl-CoA <-> H+ + Acetyl-CoA + Benzoyl-CoA in the cytosol. rxn03796 (EC 2.3.1.9, 2.3.1.16), encoded by KDHFCO_04870.
- Acetyl-CoA + Acyl-CoA <-> CoA + 3-Oxoacyl-CoA in the cytosol. Acyl-CoA:acetyl-CoA C-acyltransferase (EC 2.3.1.9, 2.3.1.16), encoded by KDHFCO_04870.
- Acetyl-CoA + Lauroyl-CoA <-> CoA + 3-Oxotetradecanoyl-CoA in the cytosol. Lauroyl-CoA:acetyl-CoA C-acyltransferase (EC 2.3.1.9, 2.3.1.16), encoded by KDHFCO_04870.
- Acetyl-CoA + OPC6-CoA <-> CoA + 3-Oxo-OPC8-CoA in the cytosol. rxn07681 (EC 2.3.1.9, 2.3.1.16), encoded by KDHFCO_04870.
- Acetyl-CoA + OPC4-CoA <-> CoA + 3-Oxo-OPC6-CoA in the cytosol. rxn07685 (EC 2.3.1.9, 2.3.1.16), encoded by KDHFCO_04870.
- Acetyl-CoA + (+)-7-Isojasmonic acid CoA <-> CoA + 3-Oxo-OPC4-CoA in the cytosol. rxn07689 (EC 2.3.1.9, 2.3.1.16), encoded by KDHFCO_04870.
- Acetyl-CoA + (4Z,7Z,10Z,13Z,16Z,19Z)-Docosahexaenoyl-CoA <-> CoA + (6Z,9Z,12Z,15Z,18Z,21Z)-3-Oxotetracosahexa-6,9,12,15,18,21-enoyl-CoA in the cytosol. rxn07727 (EC 2.3.1.9, 2.3.1.16), encoded by KDHFCO_04870.
- Acetyl-CoA + (4Z,7Z,10Z,13Z,16Z)-Docosapentaenoyl-CoA <-> CoA + (6Z,9Z,12Z,15Z,18Z)-3-Oxotetracosapenta-6,9,12,15,18-enoyl-CoA in the cytosol. rxn07743 (EC 2.3.1.9, 2.3.1.16), encoded by KDHFCO_04870.
- CoA + 7-Methyl-3-oxo-6-octenoyl-CoA <-> Acetyl-CoA + 5-Methylhex-4-enoyl-CoA in the cytosol. 7-methyl-3-oxo-6-octenoyl-CoA:acetyl-CoA C-acyltransferase (EC 2.3.1.9, 2.3.1.16), encoded by KDHFCO_04870.
- CoA + 5-Methyl-3-oxo-4-hexenoyl-CoA <-> H+ + Acetyl-CoA + Dimethylacryloyl-CoA in the cytosol. 3-methylcrotonyl-CoA:acetyl-CoA C-acyltransferase (EC 2.3.1.9, 2.3.1.16), encoded by KDHFCO_04870.
- CoA + 3alpha,7alpha-Dihydroxy-5beta-24-oxocholestanoyl-CoA -> Propionyl-CoA + Chenodeoxyglycocholoyl-CoA in the cytosol. acetyl-CoA C-acyltransferase, putative / 3-ketoacyl-CoA thiolase, putative (EC 2.3.1.9, 2.3.1.16), encoded by KDHFCO_04870.
- CoA + 3-Oxostearoyl-CoA -> H+ + Acetyl-CoA + Palmitoyl-CoA in the cytosol. 3-ketoacyl-CoA thiolase (EC 2.3.1.9, 2.3.1.16), encoded by KDHFCO_04870.
- NAD + (2R)-3-hydroxy-2-methylpropanoate <-> H+ + NADH + (2S)-2-methyl-3-oxopropanoate in the cytosol. 3-Hydroxy-2-methylpropanoate:NAD+ oxidoreductase (EC 1.1.1.31), encoded by KDHFCO_12975.

Genes: KDHFCO_04870, KDHFCO_12975

Subsystem: fatty acid beta-oxidation VI (peroxisome)